M_xanthus_model_V5_4 (BondonMickael/M_xanthus-E_coli-Predation): staphyloxanthin biosynthesis
Organism: an organism or community that the file does not name
3 reactions and 1 gene.
The model file names no subsystems; reactions are grouped by the subsystem or pathway that their identifiers have in BiGG, VMH, KEGG or MetaCyc, so a group may be only a fragment of its pathway.

- 4,4'-Diaponeurosporene + FADH2 -> 4,4'-Diapo-zeta-carotene + FAD + H+ in the cytosol. 4,4'-diapophytoene:FAD oxidoreductase [c] (EC 1.3.8.2), encoded by MXAN_7517.
- 4,4'-Diapo-zeta-carotene + FADH2 -> 4,4'-Diapophytofluene + FAD + H+ in the cytosol. 4,4'-diapophytoene:FAD oxidoreductase [c] (EC 1.3.8.2), encoded by MXAN_7517.
- 4,4'-Diapophytofluene + FADH2 -> Dehydrosqualene + FAD + H+ in the cytosol. 4,4'-diapophytoene:FAD oxidoreductase [c] (EC 1.3.8.2), encoded by MXAN_7517.